Path2Models BMID000000141173: Cysteine and methionine metabolism
Organism: Methanococcus voltae (strain ATCC BAA-1334 / A3)
26 reactions and 27 genes.
The model assigns no subsystems; reactions are grouped by the KEGG pathway of their KEGG reaction, so a group may be only a fragment of its pathway. Arrows are two-way because the pipeline did not curate directions.

reaction | equation | compartment | EC | gene rule | PMID
ATP:L-aspartate 4-phosphotransferase | ATP + L-aspartate(1-) ⇌ 4-phosphonato-L-aspartic acid(2-) + ADP | intracellular | 2.7.2.4 | Mvol_0862 or MetaCyc_GHV9_1075_MONOMER or MetaCyc_GHV9_1279_MONOMER or MetaCyc_GHV9_875_MONOMER | -
L-Aspartate-4-semialdehyde:NADP+ oxidoreductase (phosphorylating) | H(+) + 4-phosphonato-L-aspartic acid(2-) + NADPH ⇌ L-aspartate 4-semialdehyde + NADP(+) + phosphate | intracellular | 1.2.1.11 | Mvol_0978 or MetaCyc_GHV9_990_MONOMER | -
L-Homoserine:NAD+ oxidoreductase | H(+) + NADH(2-) + L-aspartate 4-semialdehyde ⇌ L-homoserine zwitterion + NAD(+) | intracellular | 1.1.1.3 | Mvol_1260 | -
L-homoserine:NADP+ oxidoreductase | H(+) + L-aspartate 4-semialdehyde + NADPH ⇌ L-homoserine zwitterion + NADP(+) | intracellular | 1.1.1.3 | Mvol_1260 or MetaCyc_GHV9_1278_MONOMER | -
(R)-2-hydroxyacid:NADP+ oxidoreductase | H(+) + 3-sulfonatopyruvate(2-) + NADPH ⇌ NADP(+) + (R)-3-sulfolactate | intracellular | 1.1.1.-, 1.1.1.272, 1.1.1.338 | Mvol_0905 | -
(R)-2-hydroxyacid:NAD+ oxidoreductase | H(+) + NADH(2-) + 3-sulfonatopyruvate(2-) ⇌ (R)-3-sulfolactate + NAD(+) | intracellular | 1.1.1.-, 1.1.1.272, 1.1.1.337 | Mvol_0905 or MetaCyc_GHV9_918_MONOMER | -
5-Methylthio-5-deoxy-D-ribose-1-phosphate ketol-isomerase | S-methyl-5-thio-alpha-D-ribose 1-phosphate(2-) ⇌ S-methyl-5-thio-D-ribulose 1-phosphate(2-) | intracellular | 5.3.1.23 | Mvol_1356 or MetaCyc_GHV9_1382_MONOMER | -
S-methyl-5'-thioadenosine:phosphate S-methyl-5-thio-alpha-D-ribosyl-transferase | adenine + S-methyl-5-thio-alpha-D-ribose 1-phosphate(2-) ⇌ 5'-S-methyl-5'-thioadenosine + phosphate | intracellular | 2.4.2.28 | Mvol_1473 | -
S-adenosylmethioninamine:putrescine 3-aminopropyltransferase | H(+) + spermidine(3+) + 5'-S-methyl-5'-thioadenosine ⇌ putrescine + S-adenosylmethioninaminium | intracellular | 2.5.1.16 | Mvol_1152 or MetaCyc_GHV9_1168_MONOMER | -
S-adenosyl-L-methionine carboxy-lyase [(5-deoxy-5-adenosyl)(3-aminopropyl)methylsulfonium-forming] | H(+) + S-adenosyl-L-methionine ⇌ CO(2) + S-adenosylmethioninaminium | intracellular | 4.1.1.50 | Mvol_1151 or MetaCyc_GHV9_1167_MONOMER | -
S-adenosylmethioninamine:spermidine 3-aminopropyltransferase | H(+) + 5'-S-methyl-5'-thioadenosine + spermine(4+) ⇌ spermidine(3+) + S-adenosylmethioninaminium | intracellular | 2.5.1.16, 2.5.1.22 | Mvol_1152 | -
L-Serine hydro-lyase | 2-aminoacrylic acid + H2O ⇌ L-serine | intracellular | 4.3.1.17 | Mvol_0778 | -
L-cysteate:2-oxoglutarate aminotransferase | 2-oxoglutarate + L-cysteate(1-) ⇌ 3-sulfonatopyruvate(2-) + L-glutamate | intracellular | 2.6.1.1 | Mvol_0758 | -
3-sulfino-L-alanine:2-oxoglutarate aminotransferase | 2-oxoglutarate + 3-sulfino-L-alanine ⇌ 3-sulfinyl-pyruvate + L-glutamate | intracellular | 2.6.1.-, 2.6.1.1 | Mvol_0758 | -
L-Cysteine:2-oxoglutarate aminotransferase | 2-oxoglutarate + L-cysteine zwitterion ⇌ 3-mercaptopyruvate + L-glutamate | intracellular | 2.6.1.1, 2.6.1.3 | Mvol_0758 | -
L-cysteine:2-oxoglutarate aminotransferase | 2-oxoglutarate + L-cysteine zwitterion ⇌ 3-mercaptopyruvate + glutamate(1-) | intracellular | 2.6.1.1 | Mvol_0758 | -
O-acetyl-L-homoserine:hydrogen sulfide S-(3-amino-3-carboxypropyl)transferase | O-acetyl-L-homoserine zwitterion + hydrogen sulfide ⇌ homocysteine zwitterion + acetate | intracellular | 2.5.1.49, 4.2.99.10, 4.2.99.8 | MetaCyc_GHV9_1698_MONOMER | -
5-Methyltetrahydropteroyltri-L-glutamate:L-homocysteine S-methyltransferase | homocysteine zwitterion + 5-methyltetrahydropteroyltri-L-glutamate(4-) ⇌ tetrahydropteroyltri-L-glutamate(4-) + L-methionine zwitterion | intracellular | 2.1.1.14 | Mvol_1654 or MetaCyc_GHV9_1698_MONOMER | -
ATP:L-methionine S-adenosyltransferase | H2O + ATP + L-methionine zwitterion ⇌ diphosphate(3-) + S-adenosyl-L-methionine + phosphate | intracellular | 2.5.1.6 | Mvol_1255 or MetaCyc_GHV9_1273_MONOMER | -
S-Adenosyl-L-methionine:DNA (cytosine-5-)-methyltransferase | H(+) + a DNA 5-methylcytosine + S-adenosyl-L-homocysteine ⇌ DNA-Cytosines + S-adenosyl-L-methionine | intracellular | 2.1.1.37 | Mvol_1421 or MetaCyc_GHV9_1453_MONOMER | -
S-Adenosyl-L-methionine:L-homocysteine S-methyltransferase | H(+) + S-adenosyl-L-homocysteine + L-methionine zwitterion ⇌ homocysteine zwitterion + S-adenosyl-L-methionine | intracellular | 2.1.1.-, 2.1.1.10 | Mvol_1654 | -
S-Adenosyl-L-homocysteine hydrolase | S-adenosyl-L-homocysteine + H2O ⇌ homocysteine zwitterion + adenosine | intracellular | 3.3.1.1 | Mvol_0942 or MetaCyc_GHV9_954_MONOMER | -
5-Methyltetrahydrofolate:L-homocysteine S-methyltransferase | L-methionine zwitterion + (6S)-5,6,7,8-tetrahydrofolate ⇌ homocysteine zwitterion + 5-methyltetrahydrofolate(2-) | intracellular | 2.1.1.13, 2.1.1.14 | Mvol_1654 or MetaCyc_GHV9_1698_MONOMER | -
Trimethylaminoacetate:L-homosysteine S-methyltransferase | homocysteine zwitterion + betaine ⇌ N,N-dimethylglycine zwitterion + L-methionine zwitterion | intracellular | 2.1.1.5 | Mvol_1654 | -
S-(5-deoxy-D-ribos-5-yl)-L-homocysteine homocysteine-lyase [(4S)-4,5-dihydroxypentan-2,3-dione-forming] | homocysteine zwitterion + (S)-4,5-dihydroxypentane-2,3-dione ⇌ S-(5-deoxy-D-ribos-5-yl)-L-homocysteine zwitterion | intracellular | 4.4.1.21 | - | -
S-Adenosyl-L-homocysteine homocysteinylribohydrolase | adenine + S-(5-deoxy-D-ribos-5-yl)-L-homocysteine zwitterion ⇌ S-adenosyl-L-homocysteine + H2O | intracellular | 3.2.2.9 | - | -